Generated by homology with MetaCyc database (JunGeng/Microbiota-D3): formaldehyde assimilation I (serine pathway)
Organism: Dorea formicigenerans ATCC 27755
4 reactions and 5 genes.

- (R)-glycerate + NAD(P)+ <=> NADH-P-OR-NOP + hydroxypyruvate + H+ in the system. hydroxypyruvate reductase;hydroxypyruvate oxidoreductase;hydroxypyruvate reductase Me (EC 1.1.1.81), encoded by NQ560_RS13720 [WP_005330881.1].
- L-serine + H4PteGlun <=> glycine + (-)CH2H4folate + H2O in the system. serine hydroxymethyltransferase;5,10-methylenetetrahydrofolate:glycine hydroxymethyltransferase (EC 2.1.2.1), encoded by glyA [WP_005331643.1] or NQ560_RS00190 [WP_040015547.1].
- ATP + (R)-glycerate => 2-phospho-D-glycerate + ADP + H+ in the system. glycerate 2-kinase (EC 2.7.1.165), encoded by NQ560_RS07880 [WP_005332648.1].
- 2-phospho-D-glycerate <=> phosphoenolpyruvate + H2O in the system. enolase;phosphoglycerate enolase;phosphopyruvate hydratase (EC 4.2.1.11), encoded by eno [WP_005334541.1].

Genes: NQ560_RS13720, glyA, NQ560_RS00190, NQ560_RS07880, eno